One subsystem of Path2Models BMID000000140599, a genome-scale metabolic model of Deinococcus geothermalis (strain DSM 11300): 15 reactions and 20 genes.
The model assigns no subsystems; reactions are grouped by the KEGG pathway of their KEGG reaction, so a group may be only a fragment of its pathway. Arrows are two-way because the pipeline did not curate directions.

1. UDP-N-acetylmuramoyl-L-alanyl-D-glutamyl-meso-2,6-diaminoheptanedioate:D-alanyl-D-alanine ligase(ADP-forming), EC 6.3.2.10, 6.3.2.15
   H(+) + UDP-N-acetylmuramoyl-L-alanyl-D-glutamyl-6-carboxy-L-lysyl-D-alanyl-D-alanine + ADP + phosphate <=> UDP-N-acetylmuramoyl-L-alanyl-D-gamma-glutamyl-meso-2,6-diaminoheptanedioate(4-) + ATP + D-alanyl-D-alanine  (intracellular)
   Genes: Dgeo_1723 or MetaCyc_GHMU_1753_MONOMER

2. D-alanine:D-alanine ligase (ADP-forming), EC 6.3.2.4
   H(+) + D-alanyl-D-alanine + ADP + phosphate <=> 2 D-alanine zwitterion + ATP  (intracellular)
   Genes: Dgeo_2121 or MetaCyc_GHMU_2169_MONOMER

3. UDP-N-acetylmuramoyl-L-alanyl-D-glutamyl-L-lysine:alanyl-D-alanine ligase (ADP-forming), EC 6.3.2.10
   H(+) + ADP + UDP-N-acetyl-alpha-D-muramoyl-L-alanyl-gamma-D-glutamyl-L-lysyl-D-alanyl-D-alanine + phosphate <=> ATP + D-alanyl-D-alanine + UDP-N-acetylmuramoyl-L-alanyl-D-gamma-glutamyl-L-lysine(3-)  (intracellular)
   Genes: Dgeo_1723

4. UDP-N-acetylmuramoyl-L-alanyl-D-glutamate:(L)-meso-2,6-diaminoheptanedioate gamma-ligase (ADP-forming), EC 6.3.2.13
   H(+) + UDP-N-acetylmuramoyl-L-alanyl-D-gamma-glutamyl-meso-2,6-diaminoheptanedioate(4-) + ADP + phosphate <=> ATP + meso-2,6-diaminopimelic acid dizwitterion + UDP-N-acetylmuramoyl-L-alanyl-D-glutamate(4-)  (intracellular)
   Genes: Dgeo_0099 or MetaCyc_GHMU_99_MONOMER

5. UDP-N-acetylmuramoyl-L-alanine:D-glutamate ligase(ADP-forming), EC 6.3.2.9
   H(+) + ADP + phosphate + UDP-N-acetylmuramoyl-L-alanyl-D-glutamate(4-) <=> UDP-N-acetylmuramoyl-L-alaninate(3-) + ATP + D-glutamate  (intracellular)
   Genes: Dgeo_0485 or MetaCyc_GHMU_499_MONOMER

6. UDP-N-acetylmuramate:L-alanine ligase (ADP-forming), EC 6.3.2.8
   H(+) + UDP-N-acetylmuramoyl-L-alaninate(3-) + ADP + phosphate <=> ATP + L-alanine zwitterion + UDP-N-acetyl-alpha-D-muramate  (intracellular)
   Genes: Dgeo_1631 or MetaCyc_GHMU_1662_MONOMER

7. UDP-N-acetylmuramate:NADP+ oxidoreductase, EC 1.1.1.158
   H(+) + NADH(2-) + UDP-N-acetyl-3-O-(1-carboxylatovinyl)-alpha-D-glucosamine <=> UDP-N-acetyl-alpha-D-muramate + NAD(+)  (intracellular)
   Genes: Dgeo_1632

8. UDP-N-acetylmuramate:NADP+ oxidoreductase, EC 1.1.1.158
   H(+) + UDP-N-acetyl-3-O-(1-carboxylatovinyl)-alpha-D-glucosamine + NADPH <=> NADP(+) + UDP-N-acetyl-alpha-D-muramate  (intracellular)
   Genes: Dgeo_1632 or MetaCyc_GHMU_1663_MONOMER

9. undecaprenyl-diphosphate phosphohydrolase, EC 3.6.1.27
   H2O + Undecaprenyl diphosphate <=> H(+) + ditrans,octacis-undecaprenyl phosphate + phosphate  (intracellular)
   Genes: Dgeo_1051

10. UDPMurAc(oyl-L-Ala-D-gamma-Glu-L-Lys-D-Ala-D-Ala):undecaprenyl-phosphate phospho-N-acetylmuramoyl-pentapeptide-transferase, EC 2.7.8.13
   undecaprenyldiphosphonato-N-acetylmuramoyl-L-alanyl-D-gamma-glutamyl-L-lysyl-D-alanyl-D-alanine + UMP(2-) <=> UDP-N-acetyl-alpha-D-muramoyl-L-alanyl-gamma-D-glutamyl-L-lysyl-D-alanyl-D-alanine + ditrans,octacis-undecaprenyl phosphate  (intracellular)
   Genes: Dgeo_1461

11. UDP-N-acetylmuramoyl-L-alanyl-gamma-D-glutamyl-meso-2,6-diaminopimeloyl-D-alanyl-D-alanine:undecaprenyl-phosphate phospho-N-acetylmuramoyl-pentapeptide-transferase, EC 2.7.8.13
   UDP-N-acetylmuramoyl-L-alanyl-D-glutamyl-6-carboxy-L-lysyl-D-alanyl-D-alanine + ditrans,octacis-undecaprenyl phosphate <=> N-acetylmuramoyl-L-alanyl-D-glutamyl-meso-2,6-diaminopimelyl-D-alanyl-D-alanine-diphosphoundecaprenol + UMP(2-)  (intracellular)
   Genes: Dgeo_1461 or MetaCyc_GHMU_1487_MONOMER

12. UDP-N-acetyl-D-glucosamine:undecaprenyl-diphospho-N-acetylmuramoyl-L-alanyl-gamma-D-glutamyl-meso-2,6-diaminopimeloyl-D-alanyl-D-alanine 4-beta-N-acetylglucosaminlytransferase, EC 2.4.1.227
   H(+) + N-acetylmuramoyl-L-alanyl-D-glutamyl-meso-2,6-diaminopimelyl-D-alanyl-D-alanine-diphosphoundecaprenyl-N-acetylglucosamine + UDP <=> N-acetylmuramoyl-L-alanyl-D-glutamyl-meso-2,6-diaminopimelyl-D-alanyl-D-alanine-diphosphoundecaprenol + UDP-N-acetyl-alpha-D-glucosamine(2-)  (intracellular)
   Genes: Dgeo_1630 or MetaCyc_GHMU_1661_MONOMER

13. Phosphoenolpyruvate:UDP-N-acetyl-D-glucosamine 1-carboxyvinyl-transferase, EC 2.5.1.7
   UDP-N-acetyl-alpha-D-glucosamine(2-) + phosphoenolpyruvate <=> UDP-N-acetyl-3-O-(1-carboxylatovinyl)-alpha-D-glucosamine + phosphate  (intracellular)
   Genes: Dgeo_1386 or MetaCyc_GHMU_1411_MONOMER

14. UDP-N-acetyl-D-glucosamine:N-acetyl-alpha-D-muramyl(oyl-L-Ala-gamma-D-Glu-L-Lys-D-Ala-D-Ala)-diphosphoundecaprenol 4-beta-N-acetylglucosaminlytransferase, EC 2.4.1.227
   H(+) + undecaprenyldiphosphonato-N-acetyl-(N-acetylglucosaminyl)muramoyl-L-alanyl-gamma-D-glutamyl-L-lysyl-D-alanyl-D-alanine + UDP <=> undecaprenyldiphosphonato-N-acetylmuramoyl-L-alanyl-D-gamma-glutamyl-L-lysyl-D-alanyl-D-alanine + UDP-N-acetyl-alpha-D-glucosamine(2-)  (intracellular)
   Genes: Dgeo_1630 or MetaCyc_GHMU_1661_MONOMER

15. ATP:undecaprenol phosphotransferase, EC 2.7.1.66
   H(+) + ADP + ditrans,octacis-undecaprenyl phosphate <=> ATP + di-trans,poly-cis-undecaprenol  (intracellular)
   Genes: MetaCyc_GHMU_1073_MONOMER

Subsystem: Peptidoglycan biosynthesis